Cardiolipin Biosynthesis CL(18:1(11Z)/18:1(11Z)/20:1(11Z)/20:4(5Z,8Z,11Z,14Z)) (SMP0099580, PW100603)

Organism: Drosophila melanogaster
Category: Metabolite Pathway / Metabolic

Summary
Cardiolipin (CL) is an important component of the inner mitochondrial membrane where it constitutes about 20% of the total lipid composition. It is essential for the optimal function of numerous enzymes that are involved in mitochondrial energy metabolism (Wikipedia). Cardiolipin biosynthesis occurs mainly in the mitochondria, but there also exists an alternative synthesis route for CDP-diacylglycerol that takes place in the endoplasmic reticulum. This second route may supplement this pathway. All membrane-localized enzymes are coloured dark green in the image. First, dihydroxyacetone phosphate (or glycerone phosphate) from glycolysis is used by the cytosolic enzyme glycerol-3-phosphate dehydrogenase [NAD(+)] to synthesize sn-glycerol 3-phosphate. Second, the mitochondrial outer membrane enzyme glycerol-3-phosphate acyltransferase esterifies an acyl-group to the sn-1 position of sn-glycerol 3-phosphate to form 1-acyl-sn-glycerol 3-phosphate (lysophosphatidic acid or LPA). Third, the enzyme 1-acyl-sn-glycerol-3-phosphate acyltransferase converts LPA into phosphatidic acid (PA or 1,2-diacyl-sn-glycerol 3-phosphate) by esterifying an acyl-group to the sn-2 position of the glycerol backbone. PA is then transferred to the inner mitochondrial membrane to continue cardiolipin synthesis. Fourth, magnesium-dependent phosphatidate cytidylyltransferase catalyzes the conversion of PA into CDP-diacylglycerol. Fifth, CDP-diacylglycerol--glycerol-3-phosphate 3-phosphatidyltransferase synthesizes phosphatidylglycerophosphate (PGP). Sixth, phosphatidylglycerophosphatase and protein-tyrosine phosphatase dephosphorylates PGP to form phosphatidylglycerol (PG). Last, cardiolipin synthase catalyzes the synthesis of cardiolipin by transferring a phosphatidyl group from a second CDP-diacylglycerol to PG. It requires a divalent metal cation cofactor.

Steps
1. NADH + Dihydroxyacetone phosphate + Hydrogen Ion => NAD + Glycerol 3-phosphate; enzyme: Glycerol-3-phosphate dehydrogenase [NAD(+)], cytoplasmic (Gpdh)
2. Glycerol 3-phosphate + cis-Vaccenoyl-CoA => Coenzyme A + LPA(18:1(11Z)/0:0); enzyme: BcDNA.GH07066 (mino)
3. LPA(18:1(11Z)/0:0) + cis-Vaccenoyl-CoA => Coenzyme A + PA(18:1(11Z)/18:1(11Z)); enzyme: 1-acyl-sn-glycerol-3-phosphate acyltransferase (Agpat1)
4. Transport: PA(18:1(11Z)/18:1(11Z)) [Mitochondrial Outer Membrane] => PA(18:1(11Z)/18:1(11Z)) [Mitochondrial Inner Membrane]
5. Cytidine triphosphate + PA(18:1(11Z)/18:1(11Z)) => Pyrophosphate + CDP-DG(18:1(11Z)/18:1(11Z)); enzyme: Phosphatidate cytidylyltransferase (CdsA-RA); EC 2.7.7.41
6. CDP-DG(18:1(11Z)/18:1(11Z)) + Glycerol 3-phosphate => Cytidine monophosphate + PGP(18:1(11Z)/18:1(11Z)); enzyme: CDP-diacylglycerol--glycerol-3-phosphate 3-phosphatidyltransferase (PL D); EC 2.7.8.5
7. Water + PGP(18:1(11Z)/18:1(11Z)) => Phosphate + PG(18:1(11Z)/18:1(11Z)); enzyme: Phosphatidylglycerophosphatase and protein-tyrosine phosphatase 1 (PTPMT1)
8. CDP-DG(20:1(11Z)/20:4(5Z,8Z,11Z,14Z)) + PG(18:1(11Z)/18:1(11Z)) => Cytidine monophosphate + CL(18:1(11Z)/18:1(11Z)/20:1(11Z)/20:4(5Z,8Z,11Z,14Z)); enzyme: Probable cardiolipin synthase (CMP-forming) (CLS)

Linked pathways
Glycolysis via Dihydroxyacetone phosphate

Proteins
Phosphatidate cytidylyltransferase (CdsA-RA, B6IDT4); BcDNA.GH07066 (mino, Q9Y137); 1-acyl-sn-glycerol-3-phosphate acyltransferase (Agpat1, Q9VYJ4); Glycerol-3-phosphate dehydrogenase [NAD(+)], cytoplasmic (Gpdh, Q9VML0); CDP-diacylglycerol--glycerol-3-phosphate 3-phosphatidyltransferase (PL D, Q9VE36); Phosphatidylglycerophosphatase and protein-tyrosine phosphatase 1 (PTPMT1, Q9VCI6); Probable cardiolipin synthase (CMP-forming) (CLS, Q9VBN4)

Metabolites
CDP-DG(18:1(11Z)/18:1(11Z)); CDP-DG(20:1(11Z)/20:4(5Z,8Z,11Z,14Z)); CL(18:1(11Z)/18:1(11Z)/20:1(11Z)/20:4(5Z,8Z,11Z,14Z)); Coenzyme A; Cytidine monophosphate; Cytidine triphosphate; Dihydroxyacetone phosphate; Glycerol 3-phosphate; Hydrogen Ion; LPA(18:1(11Z)/0:0); NAD; NADH; PA(18:1(11Z)/18:1(11Z)); PG(18:1(11Z)/18:1(11Z)); PGP(18:1(11Z)/18:1(11Z)); Phosphate; Pyrophosphate; Water; cis-Vaccenoyl-CoA

References
PMID 21676256, PMID 22409430, PMID 21985965, PMID 10731132, PMID 12537568, PMID 12537572